iML1515-ROS (RamanLab/minRerouting): Threonine and Lysine Metabolism
Organism: Escherichia coli str. K-12 substr. MG1655
20 reactions and 26 genes.
The model file names no subsystems; reactions are grouped by the subsystem or pathway that their identifiers have in BiGG, VMH, KEGG or MetaCyc, so a group may be only a fragment of its pathway.

- L-Aspartate + ATP <=> 4-Phospho-L-aspartate + ADP in the cytosol. Aspartate kinase (EC 2.7.2.4), encoded by thrA [b0002] or metL [b3940] or lysC [b4024].
- L-Aspartate 4-semialdehyde + NADP+ + Phosphate <=> 4-Phospho-L-aspartate + H+ + NADPH in the cytosol. Aspartate-semialdehyde dehydrogenase (EC 1.2.1.11), encoded by asd [b3433].
- L-Allo-threonine + NADP+ <=> L-2-Amino-3-oxobutanoate + H+ + NADPH in the cytosol. L-allo-threonine dehydrogenase (EC 1.1.1.381), encoded by ydfG [b1539].
- L-2-Amino-3-oxobutanoate + H+ => Aminoacetone + CO2 in the cytosol. L-2-amino-3-oxobutanoate decarboxylation (spontaneous) (EC 1.1.1.381), spontaneous (no gene).
- Aminoacetone + H+ + NADH <=> 1-Aminopropan-2-ol + NAD+ in the cytosol. Aminopropanol dehydrogenase reversible (EC 1.1.1.75, 2.3.1.37), encoded by gldA [b3945].
- L-Homoserine + NADP+ <=> L-Aspartate 4-semialdehyde + H+ + NADPH in the cytosol. Homoserine dehydrogenase (NADPH) (EC 1.1.1.3), encoded by metL [b3940] or thrA [b0002].
- L-Aspartate 4-semialdehyde + Pyruvate => 2,3-Dihydrodipicolinate + 2 H2O + H+ in the cytosol. Dihydrodipicolinate synthase, encoded by dapA [b2478].
- 2,3-Dihydrodipicolinate + H+ + NADPH => NADP+ + 2,3,4,5-Tetrahydrodipicolinate in the cytosol. Dihydrodipicolinate reductase (NADPH) (EC 1.3.1.26), encoded by dapB [b0031].
- H2O + Succinyl-CoA + 2,3,4,5-Tetrahydrodipicolinate => CoA + N-Succinyl-2-L-amino-6-oxoheptanedioate in the cytosol. Tetrahydrodipicolinate succinylase (EC 2.3.1.117), encoded by dapD [b0166].
- 2-Oxoglutarate + N-Succinyl-LL-2,6-diaminoheptanedioate <=> L-Glutamate + N-Succinyl-2-L-amino-6-oxoheptanedioate in the cytosol. Succinyldiaminopimelate transaminase (EC 2.6.1.17), encoded by argD [b3359] or puuE [b1302] or astC [b1748] or gabT [b2662] or serC [b0907].
- ATP + L-Homoserine => ADP + H+ + O-Phospho-L-homoserine in the cytosol. Homoserine kinase (EC 2.7.1.39), encoded by thrB [b0003].
- H2O + O-Phospho-L-homoserine => Phosphate + L-Threonine in the cytosol. Threonine synthase (EC 4.2.3.1), encoded by thrC [b0004].
- L-Threonine => Acetaldehyde + Glycine in the cytosol. Threonine aldolase (EC 4.1.2.48, 4.1.2.5), encoded by glyA [b2551] or ltaE [b0870].
- H2O + L-Threonine O-3-phosphate => Phosphate + L-Threonine in the periplasm. Phospho-L-threonine phosphatase (periplasmic) (EC 3.1.3), encoded by aphA [b4055] or phoA [b0383].
- H2O + N-Succinyl-LL-2,6-diaminoheptanedioate => LL-2,6-Diaminoheptanedioate + Succinate in the cytosol. Succinyl-diaminopimelate desuccinylase (EC 3.5.1.18), encoded by dapE [b2472].
- LL-2,6-Diaminoheptanedioate <=> Meso-2,6-Diaminoheptanedioate in the cytosol. Diaminopimelate epimerase (EC 5.1.1.7), encoded by dapF [b3809].
- Meso-2,6-Diaminoheptanedioate + H+ => CO2 + L-Lysine in the cytosol. Diaminopimelate decarboxylase (EC 4.1.1.20), encoded by lysA [b2838].
- L-Lysine <=> (3S)-3,6-Diaminohexanoate in the cytosol. Lysine 2,3-aminomutase (EC 5.4.3.2), encoded by epmB [b4146].
- H+ + L-Lysine => 1,5-Diaminopentane + CO2 in the cytosol. Lysine decarboxylase (EC 4.1.1.18), encoded by ldcC [b0186] or cadA [b4131].
- L-Allo-threonine => Acetaldehyde + Glycine in the cytosol. L-allo-Threonine Aldolase, encoded by glyA [b2551] or ltaE [b0870].